Pathway: Metabolic pathways - Streptococcus intermedius JTH08 (part 3 of 4)
KEGG pathway sie01100
Organism: Streptococcus intermedius JTH08 (Prokaryotes > Bacteria > Bacilli > Streptococcus)
Genes are placed on KEGG's reference pathway by orthology. The organism may not use every step.

## Further reactions
  L-Leucine <=> 4-Methyl-2-oxopentanoate. L-Leucine + 2-Oxoglutarate <=> 4-Methyl-2-oxopentanoate + L-Glutamate (R01090, EC 2.6.1.42). Catalysed by branched-chain amino acid aminotransferase: SCIM_0826.
  D-Fructose 6-phosphate <=> D-Mannose 6-phosphate. D-Mannose 6-phosphate <=> D-Fructose 6-phosphate (R00772, EC 5.3.1.8). Catalysed by mannose-6-phosphate isomerase: pmi (SCIM_1305).
  Pyruvate <=> L-Alanine. L-Alanine + 2-Oxoglutarate <=> Pyruvate + L-Glutamate (R00258, EC 2.6.1.2). Catalysed by alanine-synthesizing transaminase: SCIM_1285.
  L-Glutamate <=> N-Acetyl-L-glutamate. Acetyl-CoA + L-Glutamate <=> CoA + N-Acetyl-L-glutamate (R00259, EC 2.3.1.1). Catalysed by N-acetylglutamate synthase: SCIM_0108.
  2-Dehydropantoate <=> (R)-Pantoate. (R)-Pantoate + NADP+ <=> 2-Dehydropantoate + NADPH + H+ (R02472, EC 1.1.1.169). Catalysed by 2-dehydropantoate 2-reductase: SCIM_0895.
  Inosine <=> Hypoxanthine. Inosine + Orthophosphate <=> Hypoxanthine + alpha-D-Ribose 1-phosphate (R01863, EC 2.4.2.1). Catalysed by purine-nucleoside phosphorylase: SCIM_0610; purine-nucleoside phosphorylase: SCIM_0611.
  Thiamin monophosphate <=> Thiamine. Thiamin monophosphate + H2O <=> Thiamine + Orthophosphate (R02135, EC 3.1.3.100). Catalysed by ribosome biogenesis GTPase / thiamine phosphate phosphatase: SCIM_0145.
  Thiamine <=> Thiamin diphosphate. ATP + Thiamine <=> AMP + Thiamin diphosphate (R00619, EC 2.7.6.2). Catalysed by thiamine pyrophosphokinase: SCIM_0147.
  UDP-N-acetyl-alpha-D-glucosamine <=> UDP-2-acetamido-4-dehydro-2,6-dideoxyglucose. UDP-N-acetyl-alpha-D-glucosamine <=> UDP-2-acetamido-4-dehydro-2,6-dideoxyglucose + H2O (R10266, EC 4.2.1.135). Catalysed by UDP-N-acetylglucosamine 4,6-dehydratase: SCIM_1578.
  (Gal)1 (GlcNAc)2 (S)1 <=> (Gal)1 (GlcNAc)1 (S)1. G13074 + H2O <=> G01391 + N-Acetyl-D-glucosamine (R07809, EC 3.2.1.52). Catalysed by hexosaminidase: SCIM_0570.
  (Gal)1 (GlcNAc)2 (S)2 <=> (Gal)1 (GlcNAc)1 (S)1. G13073 + H2O <=> G01391 + N-Acetyl-D-glucosamine 6-sulfate (R07810, EC 3.2.1.52). Catalysed by hexosaminidase: SCIM_0570.
  L-Serine <=> Pyruvate. L-Serine <=> Pyruvate + Ammonia (R00220, EC 4.3.1.17). Catalysed by L-serine dehydratase: sdaB (SCIM_1683), sdaA (SCIM_1684).
  Decaprenol phosphate + UDP-N-acetyl-D-glucosamine <=> GlcNAc-pyrophosphoryldecaprenol. UDP-N-acetyl-D-glucosamine + Decaprenol phosphate <=> UMP + GlcNAc-pyrophosphoryldecaprenol (R12075, EC 2.7.8.35). Catalysed by UDP-GlcNAc:undecaprenyl-phosphate/decaprenyl-phosphate GlcNAc-1-phosphate transferase: rgpG (SCIM_0341).
  1D-myo-Inositol 3-phosphate <=> myo-Inositol. 1D-myo-Inositol 3-phosphate + H2O <=> myo-Inositol + Orthophosphate (R01187, EC 3.1.3.25). Catalysed by myo-inositol-1(or 4)-monophosphatase: SCIM_1047.
  1-Acyl-sn-glycerol 3-phosphate <=> Phosphatidate. Phosphatidate + CoA <=> 1-Acyl-sn-glycerol 3-phosphate + Acyl-CoA (R02241, EC 2.3.1.51). Catalysed by 1-acyl-sn-glycerol-3-phosphate acyltransferase: plsC (SCIM_0583).
  O-Phospho-L-serine <=> L-Serine. O-Phospho-L-serine + H2O <=> L-Serine + Orthophosphate (R00582, EC 3.1.3.3). Catalysed by phosphoserine phosphatase: serB (SCIM_0996).
  Prephenate <=> Phenylpyruvate. Prephenate <=> Phenylpyruvate + H2O + CO2 (R01373, EC 4.2.1.51). Catalysed by prephenate dehydratase: pheA (SCIM_0625).
  Prephenate <=> 3-(4-Hydroxyphenyl)pyruvate. Prephenate + NAD+ <=> 3-(4-Hydroxyphenyl)pyruvate + CO2 + NADH + H+ (R01728, EC 1.3.1.12). Catalysed by prephenate dehydrogenase: tyrA (SCIM_0621).
  alpha-D-Glucose 6-phosphate <=> D-Glucose 1-phosphate. D-Glucose 1-phosphate <=> alpha-D-Glucose 6-phosphate (R00959, EC 5.4.2.2). Catalysed by phosphoglucomutase: pgm, SCIM_1092.
  Phosphatidate <=> CDP-diacylglycerol. CTP + Phosphatidate <=> Diphosphate + CDP-diacylglycerol (R01799, EC 2.7.7.41). Catalysed by phosphatidate cytidylyltransferase: cdsA (SCIM_1476).
  L-Arogenate <=> L-Phenylalanine. L-Arogenate <=> L-Phenylalanine + H2O + CO2 (R00691, EC 4.2.1.51). Catalysed by prephenate dehydratase: pheA.
  D-Ribose 5-phosphate <=> 5-Phospho-alpha-D-ribose 1-diphosphate. ATP + D-Ribose 5-phosphate <=> AMP + 5-Phospho-alpha-D-ribose 1-diphosphate (R01049, EC 2.7.6.1). Catalysed by ribose-phosphate pyrophosphokinase: prsA (SCIM_0017), prs (SCIM_1035).
  Malonyl-[acyl-carrier protein] + Hexadecanoyl-[acp] <=> 3-Oxostearoyl-[acp]. Hexadecanoyl-[acp] + Malonyl-[acyl-carrier protein] <=> 3-Oxostearoyl-[acp] + Acyl-carrier protein + CO2 (R07762, EC 2.3.1.179). Catalysed by 3-oxoacyl-[acyl-carrier-protein] synthase II: fabF.
  3-Oxostearoyl-[acp] <=> (3R)-3-Hydroxyoctadecanoyl-[acyl-carrier protein]. 3-Oxostearoyl-[acp] + NADPH + H+ <=> (3R)-3-Hydroxyoctadecanoyl-[acyl-carrier protein] + NADP+ (R07763, EC 1.1.1.100). Catalysed by 3-oxoacyl-[acyl-carrier protein] reductase: fabG.
  (3R)-3-Hydroxyoctadecanoyl-[acyl-carrier protein] <=> (2E)-Octadecenoyl-[acp]. (3R)-3-Hydroxyoctadecanoyl-[acyl-carrier protein] <=> (2E)-Octadecenoyl-[acp] + H2O (R07764, EC 2.3.1.-, 4.2.1.-). Catalysed by 3-hydroxyacyl-[acyl-carrier-protein] dehydratase: fabZ.
  (2E)-Octadecenoyl-[acp] <=> Octadecanoyl-[acyl-carrier protein]. (2E)-Octadecenoyl-[acp] + NADH + H+ <=> Octadecanoyl-[acyl-carrier protein] + NAD+ (R07765, EC 1.3.1.9). Catalysed by enoyl-[acyl-carrier protein] reductase II: fabK.
  Retinol <=> Retinal. Retinol + NAD+ <=> Retinal + NADH + H+ (R02124, EC 1.1.1.1). Catalysed by alcohol dehydrogenase, propanol-preferring: adh (SCIM_0289).
  CoA <=> Acyl-carrier protein. CoA + Apo-[acyl-carrier protein] <=> Adenosine 3',5'-bisphosphate + Acyl-carrier protein (R01625, EC 2.7.8.7, 2.7.8.-). Catalysed by holo-[acyl-carrier protein] synthase: SCIM_1293; 4'-phosphopantetheinyl transferase: SCIM_1445.
  Propanoyl-CoA <=> Propanoyl phosphate. Propanoyl-CoA + Orthophosphate <=> Propanoyl phosphate + CoA (R00921, EC 2.3.1.8). Catalysed by phosphate acetyltransferase: pta; putative phosphotransacetylase: SCIM_0645.
  L-Glutamate <=> L-Glutamine. L-Glutamine + H2O <=> L-Glutamate + Ammonia (R00256, EC 6.3.5.5). Catalysed by carbamoyl-phosphate synthase large subunit: carB; carbamoyl-phosphate synthase small subunit: pyrA.
  L-Glutamate <=> D-Glutamate (R00260, EC 5.1.1.3). Catalysed by glutamate racemase: murI (SCIM_1213).
  Pyridoxine <=> Pyridoxine phosphate. ATP + Pyridoxine <=> ADP + Pyridoxine phosphate (R01909, EC 2.7.1.35). Catalysed by pyridoxine kinase: thiD (SCIM_1333).
  Ammonia <=> Carbamoyl phosphate. ATP + Ammonia + HCO3- <=> ADP + Carbamoyl phosphate + H2O (R00150, EC 2.7.2.2). Catalysed by carbamate kinase: arcC (SCIM_0508).
  L-Aspartate <=> D-Aspartate (R00491, EC 5.1.1.13). Catalysed by aspartate racemase: SCIM_0039.
  Pyruvate <=> Acetyl-CoA. Acetyl-CoA + Formate <=> CoA + Pyruvate (R00212, EC 2.3.1.54). Catalysed by formate C-acetyltransferase: pflB (SCIM_0189).
  Pyruvate <=> (S)-Lactate. (S)-Lactate + NAD+ <=> Pyruvate + NADH + H+ (R00703, EC 1.1.1.27). Catalysed by L-lactate dehydrogenase: SCIM_0829.
  Pyruvate <=> L-Cysteine. L-Cysteine + H2O <=> Hydrogen sulfide + Pyruvate + Ammonia (R00782, EC 4.4.1.13). Catalysed by cysteine-S-conjugate beta-lyase: SCIM_0955; cysteine-S-conjugate beta-lyase: SCIM_0431.
  L-Cystine <=> Thiocysteine. L-Cystine + H2O <=> Pyruvate + Ammonia + Thiocysteine (R02408, EC 4.4.1.13). Catalysed by cysteine-S-conjugate beta-lyase: SCIM_0955; cysteine-S-conjugate beta-lyase: SCIM_0431.
  D-Alanine <=> D-Alanyl-D-alanine. ATP + 2 D-Alanine <=> ADP + Orthophosphate + D-Alanyl-D-alanine (R01150, EC 6.3.2.4). Catalysed by D-alanine-D-alanine ligase: ddlA (SCIM_1163).
  D-Alanine <=> O-D-Alanyl-poly(ribitol phosphate). ATP + D-Alanine + Poly(ribitol phosphate) <=> AMP + Diphosphate + O-D-Alanyl-poly(ribitol phosphate) (R02718, EC 6.1.1.13). Catalysed by D-alanine--poly(phosphoribitol) ligase subunit 1: dltA (SCIM_1659).
  L-Cysteine + [Enzyme]-cysteine <=> [Enzyme]-S-sulfanylcysteine. [Enzyme]-cysteine + L-Cysteine <=> [Enzyme]-S-sulfanylcysteine + L-Alanine (R07460, EC 2.8.1.7). Catalysed by cysteine desulfurase: SCIM_0689, SCIM_1036.
  Phosphoenolpyruvate <=> Pyruvate. Nucleoside triphosphate + Pyruvate <=> NDP + Phosphoenolpyruvate (R02320, EC 2.7.1.40). Catalysed by pyruvate kinase: pykF.
  (S)-Malate <=> (S)-Lactate. (S)-Malate <=> (S)-Lactate + CO2 (R11074, EC 4.1.1.101). Catalysed by malolactic enzyme: mleS (SCIM_1365).
  5'-Methylthioadenosine <=> 5'-S-Methyl-5'-thioinosine. 5'-Methylthioadenosine + H2O <=> 5'-S-Methyl-5'-thioinosine + Ammonia (R09660, EC 3.5.4.31). Catalysed by 5-methylthioadenosine/S-adenosylhomocysteine deaminase: trzA (SCIM_0209).
  GTP <=> Guanosine 3'-diphosphate 5'-triphosphate. ATP + GTP <=> AMP + Guanosine 3'-diphosphate 5'-triphosphate (R00429, EC 2.7.6.5). Catalysed by GTP diphosphokinase / guanosine-3',5'-bis(diphosphate) 3'-diphosphatase: relA (SCIM_1432); GTP pyrophosphokinase: SCIM_1033.
  Guanosine 3',5'-bis(diphosphate) <=> GDP. Guanosine 3',5'-bis(diphosphate) + H2O <=> GDP + Diphosphate (R00336, EC 3.1.7.2). Catalysed by GTP diphosphokinase / guanosine-3',5'-bis(diphosphate) 3'-diphosphatase: relA.
  GDP <=> GTP. GTP + Pyruvate <=> GDP + Phosphoenolpyruvate (R00430, EC 2.7.1.40). Catalysed by pyruvate kinase: pykF.
  Guanine <=> GMP. GMP + Diphosphate <=> Guanine + 5-Phospho-alpha-D-ribose 1-diphosphate (R01229, EC 2.4.2.22, 2.4.2.8). Catalysed by hypoxanthine phosphoribosyltransferase: hpt (SCIM_0010); xanthine phosphoribosyltransferase: SCIM_0854.
  Xanthine <=> Xanthosine 5'-phosphate. Xanthosine 5'-phosphate + Diphosphate <=> Xanthine + 5-Phospho-alpha-D-ribose 1-diphosphate (R02142, EC 2.4.2.22, 2.4.2.8). Catalysed by hypoxanthine phosphoribosyltransferase: hpt; xanthine phosphoribosyltransferase: SCIM_0854.
  Xanthosine <=> Xanthine. Xanthosine + Orthophosphate <=> Xanthine + alpha-D-Ribose 1-phosphate (R02297, EC 2.4.2.1). Catalysed by purine-nucleoside phosphorylase: SCIM_0610; purine-nucleoside phosphorylase: SCIM_0611.
  dGTP <=> dGMP. dGTP + H2O <=> dGMP + Diphosphate (R01855, EC 3.6.1.-). Catalysed by XTP/dITP diphosphohydrolase: SCIM_1212.
  Deoxyguanosine <=> Guanine. Deoxyguanosine + Orthophosphate <=> Guanine + 2-Deoxy-D-ribose 1-phosphate (R01969, EC 2.4.2.1). Catalysed by purine-nucleoside phosphorylase: SCIM_0610; purine-nucleoside phosphorylase: SCIM_0611.
  GTP <=> dGTP. GTP + Formate <=> dGTP + CO2 + H2O (R11633, EC 1.1.98.6). Catalysed by ribonucleoside-triphosphate reductase (formate): SCIM_1586.
  Dihydrofolate <=> Folate. Dihydrofolate + NAD+ <=> Folate + NADH + H+ (R02235, EC 1.5.1.3). Catalysed by dihydrofolate reductase: dhfr.
  Folate <=> Tetrahydrofolate. Tetrahydrofolate + 2 NAD+ <=> Folate + 2 NADH + 2 H+ (R00937, EC 1.5.1.3). Catalysed by dihydrofolate reductase: dhfr.
  Folinic acid <=> 5,10-Methenyltetrahydrofolate. ATP + Folinic acid + H+ <=> ADP + Orthophosphate + 5,10-Methenyltetrahydrofolate (R02301, EC 6.3.3.2). Catalysed by 5-formyltetrahydrofolate cyclo-ligase: SCIM_1513.
  Tetrahydrofolate <=> 10-Formyltetrahydrofolate. L-Methionyl-tRNA + 10-Formyltetrahydrofolate <=> Tetrahydrofolate + N-Formylmethionyl-tRNA (R03940, EC 2.1.2.9). Catalysed by methionyl-tRNA formyltransferase: fmt (SCIM_0370).
  Tetrahydrofolate <=> 5,10-Methenyltetrahydrofolate. 5'-Phosphoribosylglycinamide + 5,10-Methenyltetrahydrofolate + H2O <=> 5'-Phosphoribosyl-N-formylglycinamide + Tetrahydrofolate (R04326, EC 2.1.2.2). Catalysed by phosphoribosylglycinamide formyltransferase 1: purN.
  Folate <=> Tetrahydrofolate. Tetrahydrofolate + 2 NADP+ <=> Folate + 2 NADPH + 2 H+ (R00940, EC 1.5.1.3). Catalysed by dihydrofolate reductase: dhfr.
  Dihydrofolate <=> Folate. Dihydrofolate + NADP+ <=> Folate + NADPH + H+ (R02236, EC 1.5.1.3). Catalysed by dihydrofolate reductase: dhfr.
  Adenosine <=> Adenine. Adenosine + Orthophosphate <=> Adenine + alpha-D-Ribose 1-phosphate (R01561, EC 2.4.2.1). Catalysed by purine-nucleoside phosphorylase: SCIM_0610; purine-nucleoside phosphorylase: SCIM_0611.
  AMP <=> Adenine. AMP + Diphosphate <=> Adenine + 5-Phospho-alpha-D-ribose 1-diphosphate (R00190, EC 2.4.2.7). Catalysed by adenine phosphoribosyltransferase: apt (SCIM_1094).
  dATP <=> dADP. dATP + Pyruvate <=> dADP + Phosphoenolpyruvate (R01138, EC 2.7.1.40). Catalysed by pyruvate kinase: pykF.
  dADP <=> dAMP. ATP + dAMP <=> ADP + dADP (R01547, EC 2.7.4.3). Catalysed by adenylate kinase: adk.
  Deoxyadenosine <=> Adenine. Deoxyadenosine + Orthophosphate <=> Adenine + 2-Deoxy-D-ribose 1-phosphate (R02557, EC 2.4.2.1). Catalysed by purine-nucleoside phosphorylase: SCIM_0610; purine-nucleoside phosphorylase: SCIM_0611.
  ATP <=> dATP. ATP + Formate <=> dATP + CO2 + H2O (R11634, EC 1.1.98.6). Catalysed by ribonucleoside-triphosphate reductase (formate): SCIM_1586.
  L-Methionine <=> L-Methionine S-oxide. L-Methionine + Thioredoxin disulfide + H2O <=> L-Methionine S-oxide + Thioredoxin (R02025, EC 1.8.4.14). Catalysed by L-methionine (R)-S-oxide reductase: SCIM_0958.
  1-(5'-Phosphoribosyl)-5-amino-4-imidazolecarboxamide <=> 5-Amino-4-imidazolecarboxyamide. 1-(5'-Phosphoribosyl)-5-amino-4-imidazolecarboxamide + Diphosphate <=> 5-Amino-4-imidazolecarboxyamide + 5-Phospho-alpha-D-ribose 1-diphosphate (R04378, EC 2.4.2.7). Catalysed by adenine phosphoribosyltransferase: apt.
  Hypoxanthine <=> Deoxyinosine. Deoxyinosine + Orthophosphate <=> Hypoxanthine + 2-Deoxy-D-ribose 1-phosphate (R02748, EC 2.4.2.1). Catalysed by purine-nucleoside phosphorylase: SCIM_0610; purine-nucleoside phosphorylase: SCIM_0611.
  IMP <=> Hypoxanthine. IMP + Diphosphate <=> Hypoxanthine + 5-Phospho-alpha-D-ribose 1-diphosphate (R01132, EC 2.4.2.8). Catalysed by hypoxanthine phosphoribosyltransferase: hpt.
  IMP <=> GMP. IMP + Ammonia + NADP+ <=> GMP + NADPH + H+ (R01134, EC 1.7.1.7). Catalysed by GMP reductase: SCIM_0853.
  Dimethylallyl diphosphate <=> tRNA containing 6-isopentenyladenosine. Dimethylallyl diphosphate + tRNA adenine <=> Diphosphate + tRNA containing 6-isopentenyladenosine (R01122, EC 2.5.1.75). Catalysed by tRNA dimethylallyltransferase: miaA (SCIM_1075).
  3-Methyl-2-oxobutanoic acid <=> L-Valine. L-Valine + Pyruvate <=> 3-Methyl-2-oxobutanoic acid + L-Alanine (R01215, EC 2.6.1.66). Catalysed by alanine-synthesizing transaminase: SCIM_1285.
  2-Oxobutanoate <=> Propanoyl-CoA. 2-Oxobutanoate + CoA <=> Propanoyl-CoA + Formate (R06987, EC 2.3.1.54). Catalysed by formate C-acetyltransferase: pflB.
  D-Fructose <=> D-Fructose 6-phosphate. ATP + D-Fructose <=> ADP + D-Fructose 6-phosphate (R00760, EC 2.7.1.4). Catalysed by fructokinase: scrK (SCIM_1315).
  D-Fructose 1-phosphate <=> Glycerone phosphate. D-Fructose 1-phosphate <=> Glycerone phosphate + D-Glyceraldehyde (R02568, EC 4.1.2.13). Catalysed by fructose-bisphosphate aldolase, class II: fbaA.
  D-Fructose 1-phosphate <=> D-Fructose 1,6-bisphosphate. ATP + D-Fructose 1-phosphate <=> ADP + D-Fructose 1,6-bisphosphate (R13203, EC 2.7.1.56). Catalysed by 1-phosphofructokinase: fruB (SCIM_1088).
  D-Mannose <=> D-Mannose 6-phosphate. Protein N(pi)-phospho-L-histidine + D-Mannose <=> Protein histidine + D-Mannose 6-phosphate (R02630, EC 2.7.1.191). Catalysed by mannose PTS system EIIA component: SCIM_0049; mannose PTS system EIIAB component: manL (SCIM_0288); mannose PTS system EIIC component: SCIM_0047, manM (SCIM_0287), SCIM_1458; mannose PTS system EIID component: SCIM_0048, manN (SCIM_0286).
  D-Fructose <=> D-Fructose 1-phosphate. Protein N(pi)-phospho-L-histidine + D-Fructose <=> Protein histidine + D-Fructose 1-phosphate (R03232, EC 2.7.1.202). Catalysed by fructose PTS system EIIBC or EIIC component: fruA (SCIM_1087).
  alpha-D-Glucose <=> beta-D-Glucose (R01602, EC 5.1.3.3). Catalysed by aldose 1-epimerase: galM.
  beta-D-Glucose <=> beta-D-Glucose 6-phosphate. ATP + beta-D-Glucose <=> ADP + beta-D-Glucose 6-phosphate (R01600, EC 2.7.1.2). Catalysed by glucokinase: gki.
  alpha-D-Glucose 6-phosphate <=> alpha-D-Glucose. Protein N(pi)-phospho-L-histidine + D-Glucose <=> Protein histidine + alpha-D-Glucose 6-phosphate (R02738, EC 2.7.1.199). Catalysed by sugar PTS system EIIA component: SCIM_1235; maltose/glucose PTS system EIICB component: SCIM_1566.
  CMP <=> Cytidine. CMP + H2O <=> Cytidine + Orthophosphate (R00511, EC 3.1.3.-). Catalysed by pyrimidine 5'-nucleotidase: SCIM_1662.
  Cytidine <=> Uridine. Cytidine + H2O <=> Uridine + Ammonia (R01878, EC 3.5.4.5). Catalysed by cytidine deaminase: cdd (SCIM_0793).
  Cytidine <=> Cytosine. Cytidine + Orthophosphate <=> Cytosine + alpha-D-Ribose 1-phosphate (R02296, EC 2.4.2.2). Catalysed by pyrimidine-nucleoside phosphorylase: pdp.
  CMP <=> Cytidine. ATP + Cytidine <=> ADP + CMP (R00513, EC 2.7.1.48). Catalysed by uridine kinase: udK (SCIM_0984), SCIM_1557.
  CMP <=> Cytidine. UTP + Cytidine <=> UDP + CMP (R00516). Catalysed by uridine kinase: udK, SCIM_1557.
  CMP <=> Cytidine. GTP + Cytidine <=> GDP + CMP (R00517, EC 2.7.1.48). Catalysed by uridine kinase: udK, SCIM_1557.
  CMP <=> Cytidine. dATP + Cytidine <=> dADP + CMP (R01548). Catalysed by uridine kinase: udK, SCIM_1557.
  CMP <=> Cytidine. dGTP + Cytidine <=> dGDP + CMP (R02091). Catalysed by uridine kinase: udK, SCIM_1557.
  CMP <=> Cytidine. dCTP + Cytidine <=> dCDP + CMP (R02371). Catalysed by uridine kinase: udK, SCIM_1557.
  CMP <=> Cytidine. dUTP + Cytidine <=> dUDP + CMP (R02372). Catalysed by uridine kinase: udK, SCIM_1557.
  CDP <=> CMP. ATP + CMP <=> ADP + CDP (R00512, EC 2.7.4.25). Catalysed by CMP/dCMP kinase: infC (SCIM_0992).
  dUDP <=> dUMP. ATP + dUMP <=> ADP + dUDP (R02098, EC 2.7.4.9). Catalysed by dTMP kinase: SCIM_0443.
  dUMP <=> dCMP. dCMP + H2O <=> dUMP + Ammonia (R01663, EC 3.5.4.12). Catalysed by dCMP deaminase: SCIM_0820.
  dUTP <=> UTP. UTP + Formate <=> dUTP + CO2 + H2O (R11635, EC 1.1.98.6). Catalysed by ribonucleoside-triphosphate reductase (formate): SCIM_1586.
  CTP <=> dCTP. CTP + Formate <=> dCTP + CO2 + H2O (R11636, EC 1.1.98.6). Catalysed by ribonucleoside-triphosphate reductase (formate): SCIM_1586.
  L-Serine <=> Dehydroalanine. L-Serine <=> Dehydroalanine + H2O (R00590, EC 4.3.1.17). Catalysed by L-serine dehydratase: sdaB, sdaA.
  L-Serine <=> 5,10-Methylenetetrahydromethanopterin. L-Serine + 5,6,7,8-Tetrahydromethanopterin <=> 5,10-Methylenetetrahydromethanopterin + Glycine + H2O (R09099, EC 2.1.2.1). Catalysed by glycine hydroxymethyltransferase: glyA.
  Chitobiose <=> N-Acetyl-D-glucosamine. Chitobiose + H2O <=> 2 N-Acetyl-D-glucosamine (R00022, EC 3.2.1.52). Catalysed by hexosaminidase: SCIM_0570.
  alpha-D-Ribose 1-phosphate <=> D-Ribose 5-phosphate (R01057, EC 5.4.2.2). Catalysed by phosphoglucomutase: pgm, SCIM_1092.
  UMP <=> Uridine. UMP + H2O <=> Uridine + Orthophosphate (R00963, EC 3.1.3.-). Catalysed by pyrimidine 5'-nucleotidase: SCIM_1662.
  UMP <=> Uracil. UMP + Diphosphate <=> Uracil + 5-Phospho-alpha-D-ribose 1-diphosphate (R00966, EC 2.4.2.9). Catalysed by uracil phosphoribosyltransferase: SCIM_0434; pyrimidine operon attenuation protein / uracil phosphoribosyltransferase: pyrR (SCIM_0775).
  UMP <=> Uridine. UTP + Uridine <=> UDP + UMP (R00967). Catalysed by uridine kinase: udK, SCIM_1557.
  UMP <=> Uridine. GTP + Uridine <=> GDP + UMP (R00968, EC 2.7.1.48). Catalysed by uridine kinase: udK, SCIM_1557.
  UMP <=> Uridine. ITP + Uridine <=> IDP + UMP (R00970). Catalysed by uridine kinase: udK, SCIM_1557.
  UMP <=> Uridine. dGTP + Uridine <=> dGDP + UMP (R01880). Catalysed by uridine kinase: udK, SCIM_1557.
  UMP <=> Uridine. dTTP + Uridine <=> dTDP + UMP (R02097). Catalysed by uridine kinase: udK, SCIM_1557.
  UMP <=> Uridine. dCTP + Uridine <=> dCDP + UMP (R02327). Catalysed by uridine kinase: udK, SCIM_1557.
  UMP <=> Uridine. dUTP + Uridine <=> dUDP + UMP (R02332). Catalysed by uridine kinase: udK, SCIM_1557.
  Thiamin diphosphate <=> Thiamin monophosphate. Thiamin diphosphate + H2O <=> Thiamin monophosphate + Orthophosphate (R00615, EC 3.6.1.-). Catalysed by ribosome biogenesis GTPase / thiamine phosphate phosphatase: SCIM_0145.
  Thiamin diphosphate <=> Thiamin triphosphate. Thiamin diphosphate + ADP <=> Thiamin triphosphate + AMP (R11319, EC 2.7.4.3). Catalysed by adenylate kinase: adk.
  Inositol 1-phosphate <=> myo-Inositol. Inositol 1-phosphate + H2O <=> myo-Inositol + Orthophosphate (R01185, EC 3.1.3.25). Catalysed by myo-inositol-1(or 4)-monophosphatase: SCIM_1047.
  UDP-N-acetylmuramoyl-L-alanyl-gamma-D-glutamyl-meso-2,6-diaminopimelate <=> UDP-N-acetylmuramoyl-L-alanyl-D-glutamyl-6-carboxy-L-lysyl-D-alanyl-D-alanine. ATP + UDP-N-acetylmuramoyl-L-alanyl-gamma-D-glutamyl-meso-2,6-diaminopimelate + D-Alanyl-D-alanine <=> ADP + Orthophosphate + UDP-N-acetylmuramoyl-L-alanyl-D-glutamyl-6-carboxy-L-lysyl-D-alanyl-D-alanine (R04617, EC 6.3.2.10). Catalysed by UDP-N-acetylmuramoyl-tripeptide--D-alanyl-D-alanine ligase: murF (SCIM_1162).
  UDP-N-acetylmuramoyl-L-alanyl-D-glutamyl-6-carboxy-L-lysyl-D-alanyl-D-alanine <=> Undecaprenyl-diphospho-N-acetylmuramoyl-L-alanyl-D-glutamyl-meso-2,6-diaminopimeloyl-D-alanyl-D-alanine. UDP-N-acetylmuramoyl-L-alanyl-D-glutamyl-6-carboxy-L-lysyl-D-alanyl-D-alanine + di-trans,poly-cis-Undecaprenyl phosphate <=> UMP + Undecaprenyl-diphospho-N-acetylmuramoyl-L-alanyl-D-glutamyl-meso-2,6-diaminopimeloyl-D-alanyl-D-alanine (R05630, EC 2.7.8.13). Catalysed by phospho-N-acetylmuramoyl-pentapeptide-transferase: mraY (SCIM_0321).
  Undecaprenyl-diphospho-N-acetylmuramoyl-L-alanyl-D-glutamyl-meso-2,6-diaminopimeloyl-D-alanyl-D-alanine <=> Undecaprenyl-diphospho-N-acetylmuramoyl-(N-acetylglucosamine)-L-alanyl-D-glutamyl-meso-2,6-diaminopimeloyl-D-alanyl-D-alanine. Undecaprenyl-diphospho-N-acetylmuramoyl-L-alanyl-D-glutamyl-meso-2,6-diaminopimeloyl-D-alanyl-D-alanine + UDP-N-acetyl-alpha-D-glucosamine <=> Undecaprenyl-diphospho-N-acetylmuramoyl-(N-acetylglucosamine)-L-alanyl-D-glutamyl-meso-2,6-diaminopimeloyl-D-alanyl-D-alanine + UDP (R05032, EC 2.4.1.227). Catalysed by UDP-N-acetylglucosamine--N-acetylmuramyl-(pentapeptide) pyrophosphoryl-undecaprenol N-acetylglucosamine transferase: murG (SCIM_0408).
  Sucrose <=> D-Glucose + D-Fructose. Sucrose + H2O <=> D-Fructose + D-Glucose (R00801, EC 3.2.1.26). Catalysed by beta-fructofuranosidase: SCIM_1181, scrB (SCIM_1318).
  alpha,alpha'-Trehalose 6-phosphate <=> D-Glucose. H2O + alpha,alpha'-Trehalose 6-phosphate <=> D-Glucose + D-Glucose 6-phosphate (R00837, EC 3.2.1.93). Catalysed by trehalose-6-phosphate hydrolase: dexS (SCIM_0422).
  Nicotinate D-ribonucleotide <=> Nicotinate. Nicotinate D-ribonucleotide + Diphosphate + ADP + Orthophosphate <=> Nicotinate + 5-Phospho-alpha-D-ribose 1-diphosphate + ATP + H2O + H+ (R01724, EC 6.3.4.21). Catalysed by nicotinate phosphoribosyltransferase: pncB (SCIM_0354).
  Nicotinate D-ribonucleoside <=> Nicotinate. Nicotinate D-ribonucleoside + Orthophosphate <=> Nicotinate + alpha-D-Ribose 1-phosphate + H+ (R02295, EC 2.4.2.1). Catalysed by purine-nucleoside phosphorylase: SCIM_0610; purine-nucleoside phosphorylase: SCIM_0611.
  NAD+ <=> NADP+. ATP + NAD+ <=> ADP + NADP+ (R00104, EC 2.7.1.23). Catalysed by NAD+ kinase: ppnK (SCIM_1032).
  NAD+ <=> Nicotinamide. NAD+ + Histone N6-acetyl-L-lysine + H2O <=> Nicotinamide + Histone-L-lysine + O-Acetyl-ADP-ribose + H+ (R10633, EC 2.3.1.286). Catalysed by NAD-dependent protein deacetylase/lipoamidase: SCIM_0815.
  NAD+ <=> Nicotinamide. NAD+ + Protein N6-acetyl-L-lysine + H2O <=> Nicotinamide + Protein lysine + O-Acetyl-ADP-ribose + H+ (R10634, EC 2.3.1.286). Catalysed by NAD-dependent protein deacetylase/lipoamidase: SCIM_0815.
  dGDP <=> dGTP. dGTP + Pyruvate <=> dGDP + Phosphoenolpyruvate (R01858, EC 2.7.1.40). Catalysed by pyruvate kinase: pykF.
  dGDP <=> dGMP. ATP + dGMP <=> ADP + dGDP (R02090, EC 2.7.4.8). Catalysed by guanylate kinase: gmk.
  dCDP <=> dCMP. ATP + dCMP <=> ADP + dCDP (R01665, EC 2.7.4.25). Catalysed by CMP/dCMP kinase: infC.
  L-Alanine <=> Pyruvate. L-Alanine + NAD+ + H2O <=> Pyruvate + Ammonia + NADH + H+ (R00396, EC 1.4.1.1). Catalysed by alanine dehydrogenase: ald (SCIM_0931).
  L-Alanine <=> D-Alanine (R00401, EC 5.1.1.1). Catalysed by alanine racemase: alr (SCIM_1292).
  L-Citrulline <=> L-Arginine. L-Arginine + H2O <=> L-Citrulline + Ammonia (R00552, EC 3.5.3.6). Catalysed by arginine deiminase: arcA (SCIM_0506).
  Pyridoxamine phosphate <=> Pyridoxamine. ATP + Pyridoxamine <=> ADP + Pyridoxamine phosphate (R02493, EC 2.7.1.35). Catalysed by pyridoxine kinase: thiD.
  O-Phospho-L-serine <=> L-Cysteine. O-Phospho-L-serine + Hydrogen sulfide <=> L-Cysteine + Orthophosphate (R07274, EC 2.5.1.47). Catalysed by cysteine synthase: cysK.
  Thymine <=> Thymidine. Thymidine + Orthophosphate <=> Thymine + 2-Deoxy-D-ribose 1-phosphate (R01570, EC 2.4.2.2). Catalysed by pyrimidine-nucleoside phosphorylase: pdp.
  Thymidine <=> dTMP. ATP + Thymidine <=> ADP + dTMP (R01567, EC 2.7.1.21). Catalysed by thymidine kinase: tdk (SCIM_0857).
  Thymidine <=> dTMP. dTMP + H2O <=> Thymidine + Orthophosphate (R01569, EC 3.1.3.-). Catalysed by pyrimidine 5'-nucleotidase: SCIM_1662.
  Biotin <=> Biotinyl-5'-AMP. ATP + Biotin <=> Diphosphate + Biotinyl-5'-AMP (R01074, EC 6.3.4.15). Catalysed by BirA family transcriptional regulator, biotin operon repressor / biotin---[acetyl-CoA-carboxylase] ligase: birA1 (SCIM_0951).
  Biotinyl-5'-AMP <=> Holo-[carboxylase]. Biotinyl-5'-AMP + Apo-[carboxylase] <=> AMP + Holo-[carboxylase] (R05145, EC 6.3.4.15). Catalysed by BirA family transcriptional regulator, biotin operon repressor / biotin---[acetyl-CoA-carboxylase] ligase: birA1.
  Starch <=> Dextrin. Starch <=> Dextrin + Maltose (R02112, EC 3.2.1.1). Catalysed by alpha-amylase: amy (SCIM_0786).
  Maltodextrin <=> Maltose. Maltodextrin + H2O <=> Maltose (R11262, EC 3.2.1.1). Catalysed by alpha-amylase: amy.
  Maltose <=> D-Glucose. Amylose + n D-Glucose <=> n Maltose (R05196, EC 2.4.1.25). Catalysed by 4-alpha-glucanotransferase: malQ.
  S-Adenosyl-L-homocysteine <=> S-Inosyl-L-homocysteine. S-Adenosyl-L-homocysteine + H2O <=> S-Inosyl-L-homocysteine + Ammonia (R00193, EC 3.5.4.28). Catalysed by 5-methylthioadenosine/S-adenosylhomocysteine deaminase: trzA.
  Tetrahydrobiopterin <=> 7,8-Dihydrobiopterin. Tetrahydrobiopterin + NADP+ <=> 7,8-Dihydrobiopterin + NADPH + H+ (R11765, EC 1.5.1.3). Catalysed by dihydrofolate reductase: dhfr.
